Other glycan degradation - Corynebacterium pseudotuberculosis PAT10
KEGG pathway cpz00511
Organism: Corynebacterium pseudotuberculosis PAT10 (Prokaryotes > Bacteria > Actinomycetota > Corynebacterium)
Derived from the reference map by orthology, which does not show that the pathway is active here.
Class: Metabolism > Glycan biosynthesis and metabolism

## Genes
nanH (CpPAT10_0391): Neuraminidase (sialidase) [K01186; EC 3.2.1.18]
